A KEGG organism pathway
Organism: Actinoplanes friuliensis (Prokaryotes > Bacteria > Actinomycetota > Actinoplanes) (part 2 of 9)
The steps and any description are KEGG's general ones. This genome's genes are matched to them by orthology.

## Reaction sequence 12 (genes listed for only part of it)
- Alternative to steps 2-4: 2-Hydroxymuconate semialdehyde <=> 2-Hydroxy-2,4-pentadienoate. 2-Hydroxy-2,4-pentadienoate + Formate <=> 2-Hydroxymuconate semialdehyde + H2O (R02604, EC 3.7.1.9). Catalysed by 2-hydroxymuconate-semialdehyde hydrolase: AFR_13095, AFR_28670.
5. 2-Hydroxy-2,4-pentadienoate <=> 4-Hydroxy-2-oxopentanoate. 2-Hydroxy-2,4-pentadienoate + H2O <=> 4-Hydroxy-2-oxopentanoate (R02601, EC 4.2.1.80). Catalysed by 2-keto-4-pentenoate hydratase: AFR_23755.
6. 4-Hydroxy-2-oxopentanoate <=> Pyruvate + Acetaldehyde. Acetaldehyde + Pyruvate <=> 4-Hydroxy-2-oxopentanoate (R00750, EC 4.1.3.39). Catalysed by 4-hydroxy 2-oxovalerate aldolase: AFR_23745.
7. Acetaldehyde <=> Acetyl-CoA. Acetaldehyde + CoA + NAD+ <=> Acetyl-CoA + NADH + H+ (R00228, EC 1.2.1.10). Catalysed by acetaldehyde dehydrogenase: AFR_23750.
8. New starting compound: 4-Methylcatechol <=> 2-Hydroxy-5-methyl-cis,cis-muconic semialdehyde. 4-Methylcatechol + Oxygen <=> 2-Hydroxy-5-methyl-cis,cis-muconic semialdehyde (R05295, EC 1.13.11.2). Catalysed by catechol 2,3-dioxygenase: AFR_28660.
9. 2-Hydroxy-5-methyl-cis,cis-muconic semialdehyde <=> 2-Hydroxy-5-methyl-cis,cis-muconate. Reaction R05353. No gene is listed for this step.
10. 2-Hydroxy-5-methyl-cis,cis-muconate <=> 2-Oxo-5-methyl-cis-muconate (R05389, EC 5.3.2.6). Catalysed by 4-oxalocrotonate tautomerase: AFR_35625.
11. 2-Oxo-5-methyl-cis-muconate <=> 2-Hydroxy-cis-hex-2,4-dienoate. Reaction R05374. No gene is listed for this step.
- Alternative to steps 9-11: 2-Hydroxy-5-methyl-cis,cis-muconic semialdehyde <=> 2-Hydroxy-cis-hex-2,4-dienoate. 2-Hydroxy-5-methyl-cis,cis-muconic semialdehyde + H2O <=> Formate + 2-Hydroxy-cis-hex-2,4-dienoate (R05865, EC 3.7.1.9). Catalysed by 2-hydroxymuconate-semialdehyde hydrolase: AFR_13095, AFR_28670.
12. 2-Hydroxy-cis-hex-2,4-dienoate <=> 4-Hydroxy-2-oxohexanoic acid. Reaction R05864. No gene is listed for this step.
13. 4-Hydroxy-2-oxohexanoic acid <=> Pyruvate + Propanal. Reaction R05298. No gene is listed for this step.
14. Propanal <=> Propanoyl-CoA. Reaction R09097. No gene is listed for this step.

## Reaction sequence 13
1. L-Glutamyl-tRNA(Glu) <=> (S)-4-Amino-5-oxopentanoate. Reaction R04109 (hemA), as in step 2 of reaction sequence 9.
2. (S)-4-Amino-5-oxopentanoate <=> 5-Aminolevulinate. Reaction R02272 (AFR_01320, AFR_17690), as in step 3 of reaction sequence 9.
3. 5-Aminolevulinate <=> Porphobilinogen. Reaction R00036 (AFR_40165), as in step 4 of reaction sequence 9.
4. Porphobilinogen <=> Hydroxymethylbilane. Reaction R00084 (AFR_40175), as in step 5 of reaction sequence 9.
5. Hydroxymethylbilane <=> Uroporphyrinogen III. Reaction R03165 (AFR_04780, AFR_18665, AFR_40170), as in step 6 of reaction sequence 9.
6. Uroporphyrinogen III <=> Coproporphyrinogen III. Reaction R03197 (AFR_35175), as in step 7 of reaction sequence 9.
7. Coproporphyrinogen III <=> Coproporphyrin III. Coproporphyrinogen III + 3 Oxygen <=> Coproporphyrin III + 3 Hydrogen peroxide (R04178, EC 1.3.3.15). Catalysed by protoporphyrinogen/coproporphyrinogen III oxidase: AFR_35170.
8. Coproporphyrin III <=> Fe-coproporphyrin III. Fe-coproporphyrin III + 2 H+ <=> Coproporphyrin III + Fe2+ (R11329, EC 4.99.1.9). Catalysed by protoporphyrin/coproporphyrin ferrochelatase: hemH.
9. Fe-coproporphyrin III <=> Heme. Fe-coproporphyrin III + 2 Hydrogen peroxide <=> Heme + 2 CO2 + 4 H2O (R11522, EC 1.3.98.5). Catalysed by hydrogen peroxide-dependent heme synthase: AFR_35165.

## Reaction sequence 14
1. ADP <=> dADP. dADP + Thioredoxin disulfide + H2O <=> Thioredoxin + ADP (R02017, EC 1.17.4.1). Catalysed by ribonucleoside-diphosphate reductase alpha chain: AFR_35505, AFR_35675; ribonucleoside-diphosphate reductase beta chain: AFR_35680.
2. dADP <=> dATP. ATP + dADP <=> ADP + dATP (R01137, EC 2.7.4.6). Catalysed by nucleoside-diphosphate kinase: ndk (AFR_07610).
3. New starting compound: GDP <=> dGDP. dGDP + Thioredoxin disulfide + H2O <=> GDP + Thioredoxin (R02019, EC 1.17.4.1). Catalysed by ribonucleoside-diphosphate reductase alpha chain: AFR_35505, AFR_35675; ribonucleoside-diphosphate reductase beta chain: AFR_35680.
4. dGDP <=> dGTP. ATP + dGDP <=> ADP + dGTP (R01857, EC 2.7.4.6). Catalysed by nucleoside-diphosphate kinase: ndk.
5. New starting compound: CDP <=> dCDP. dCDP + Thioredoxin disulfide + H2O <=> Thioredoxin + CDP (R02024, EC 1.17.4.1). Catalysed by ribonucleoside-diphosphate reductase alpha chain: AFR_35505, AFR_35675; ribonucleoside-diphosphate reductase beta chain: AFR_35680.
6. dCDP <=> dCTP. ATP + dCDP <=> ADP + dCTP (R02326, EC 2.7.4.6). Catalysed by nucleoside-diphosphate kinase: ndk.
7. New starting compound: UDP <=> dUDP. dUDP + Thioredoxin disulfide + H2O <=> Thioredoxin + UDP (R02018, EC 1.17.4.1). Catalysed by ribonucleoside-diphosphate reductase alpha chain: AFR_35505, AFR_35675; ribonucleoside-diphosphate reductase beta chain: AFR_35680.
8. dUDP <=> dUTP. ATP + dUDP <=> ADP + dUTP (R02331, EC 2.7.4.6). Catalysed by nucleoside-diphosphate kinase: ndk.

## Reaction sequence 15
1. L-Glutamyl-tRNA(Glu) <=> (S)-4-Amino-5-oxopentanoate. Reaction R04109 (hemA), as in step 2 of reaction sequence 9.
2. (S)-4-Amino-5-oxopentanoate <=> 5-Aminolevulinate. Reaction R02272 (AFR_01320, AFR_17690), as in step 3 of reaction sequence 9.
3. 5-Aminolevulinate <=> Porphobilinogen. Reaction R00036 (AFR_40165), as in step 4 of reaction sequence 9.
4. Porphobilinogen <=> Hydroxymethylbilane. Reaction R00084 (AFR_40175), as in step 5 of reaction sequence 9.
5. Hydroxymethylbilane <=> Uroporphyrinogen III. Reaction R03165 (AFR_04780, AFR_18665, AFR_40170), as in step 6 of reaction sequence 9.
6. Uroporphyrinogen III <=> Precorrin 2. 2 S-Adenosyl-L-methionine + Uroporphyrinogen III <=> 2 S-Adenosyl-L-homocysteine + Precorrin 2 (R03194, EC 2.1.1.107). Catalysed by uroporphyrin-III C-methyltransferase / precorrin-2 dehydrogenase / sirohydrochlorin ferrochelatase: AFR_07370; uroporphyrinogen III methyltransferase / synthase: AFR_40170.
7. Precorrin 2 <=> Sirohydrochlorin. Precorrin 2 + NAD+ <=> Sirohydrochlorin + NADH + H+ (R03947, EC 1.3.1.76). Catalysed by uroporphyrin-III C-methyltransferase / precorrin-2 dehydrogenase / sirohydrochlorin ferrochelatase: AFR_07370.
8. Sirohydrochlorin <=> Siroheme. Siroheme + 2 H+ <=> Fe2+ + Sirohydrochlorin (R02864, EC 4.99.1.4). Catalysed by uroporphyrin-III C-methyltransferase / precorrin-2 dehydrogenase / sirohydrochlorin ferrochelatase: AFR_07370.

## Reaction sequence 16 (genes listed for only part of it)
1. trans-Cinnamate <=> cis-3-(3-Carboxyethenyl)-3,5-cyclohexadiene-1,2-diol. trans-Cinnamate + Oxygen + NADH + H+ <=> cis-3-(3-Carboxyethenyl)-3,5-cyclohexadiene-1,2-diol + NAD+ (R06783, EC 1.14.12.19). Catalysed by 3-phenylpropionate/trans-cinnamate dioxygenase ferredoxin reductase component: AFR_27755; 3-phenylpropionate/trans-cinnamate dioxygenase ferredoxin component: AFR_10675.
2. cis-3-(3-Carboxyethenyl)-3,5-cyclohexadiene-1,2-diol <=> trans-2,3-Dihydroxycinnamate. Reaction R06785. No gene is listed for this step.
3. From the substrate of step 1: trans-Cinnamate <=> trans-3-Hydroxycinnamate. Reaction R06781. No gene is listed for this step.
4. trans-3-Hydroxycinnamate <=> trans-2,3-Dihydroxycinnamate. trans-3-Hydroxycinnamate + Oxygen + NADH + H+ <=> trans-2,3-Dihydroxycinnamate + H2O + NAD+ (R06787, EC 1.14.13.127). Catalysed by 3-(3-hydroxy-phenyl)propionate hydroxylase: AFR_22975.
5. trans-2,3-Dihydroxycinnamate <=> 2-Hydroxy-6-ketononatrienedioate. trans-2,3-Dihydroxycinnamate + Oxygen <=> 2-Hydroxy-6-ketononatrienedioate (R06788, EC 1.13.11.16). Catalysed by 2,3-dihydroxyphenylpropionate 1,2-dioxygenase: mhpB (AFR_23715).
6. 2-Hydroxy-6-ketononatrienedioate <=> 2-Hydroxy-2,4-pentadienoate. 2-Hydroxy-6-ketononatrienedioate + H2O <=> 2-Hydroxy-2,4-pentadienoate + Fumarate (R06789, EC 3.7.1.14). Catalysed by 2-hydroxy-6-oxonona-2,4-dienedioate hydrolase: AFR_23710.
7. 2-Hydroxy-2,4-pentadienoate <=> 4-Hydroxy-2-oxopentanoate. Reaction R02601 (AFR_23755), as in step 5 of reaction sequence 12.
8. 4-Hydroxy-2-oxopentanoate <=> Acetaldehyde. Reaction R00750 (AFR_23745), as in step 6 of reaction sequence 12.
9. Acetaldehyde <=> Acetyl-CoA. Reaction R00228 (AFR_23750), as in step 7 of reaction sequence 12.

## Reaction sequence 17
1. D-Fructose 6-phosphate <=> D-Glucosamine 6-phosphate. L-Glutamine + D-Fructose 6-phosphate <=> L-Glutamate + D-Glucosamine 6-phosphate (R00768, EC 2.6.1.16). Catalysed by glutamine---fructose-6-phosphate transaminase (isomerizing): AFR_04810, AFR_38100.
2. D-Glucosamine 6-phosphate <=> alpha-D-Glucosamine 1-phosphate. alpha-D-Glucosamine 1-phosphate <=> D-Glucosamine 6-phosphate (R02060, EC 5.4.2.10). Catalysed by phosphoglucosamine mutase: AFR_04795.
3. alpha-D-Glucosamine 1-phosphate <=> N-Acetyl-alpha-D-glucosamine 1-phosphate. Acetyl-CoA + alpha-D-Glucosamine 1-phosphate <=> CoA + N-Acetyl-alpha-D-glucosamine 1-phosphate (R05332, EC 2.3.1.157). Catalysed by bifunctional UDP-N-acetylglucosamine pyrophosphorylase / glucosamine-1-phosphate N-acetyltransferase: AFR_39725.
4. N-Acetyl-alpha-D-glucosamine 1-phosphate <=> UDP-N-acetyl-alpha-D-glucosamine. UTP + N-Acetyl-alpha-D-glucosamine 1-phosphate <=> Diphosphate + UDP-N-acetyl-alpha-D-glucosamine (R00416, EC 2.7.7.23). Catalysed by bifunctional UDP-N-acetylglucosamine pyrophosphorylase / glucosamine-1-phosphate N-acetyltransferase: AFR_39725.
5. UDP-N-acetyl-alpha-D-glucosamine <=> UDP-N-acetyl-3-(1-carboxyvinyl)-D-glucosamine. Phosphoenolpyruvate + UDP-N-acetyl-alpha-D-glucosamine <=> UDP-N-acetyl-3-(1-carboxyvinyl)-D-glucosamine + Orthophosphate (R00660, EC 2.5.1.7). Catalysed by UDP-N-acetylglucosamine 1-carboxyvinyltransferase: AFR_09345, AFR_37310.
6. UDP-N-acetyl-3-(1-carboxyvinyl)-D-glucosamine <=> UDP-N-acetylmuramate. UDP-N-acetylmuramate + NAD+ <=> UDP-N-acetyl-3-(1-carboxyvinyl)-D-glucosamine + NADH + H+ (R03191, EC 1.3.1.98). Catalysed by UDP-N-acetylmuramate dehydrogenase: murB (AFR_40615). Alternatively: UDP-N-acetylmuramate + NADP+ <=> UDP-N-acetyl-3-(1-carboxyvinyl)-D-glucosamine + NADPH + H+ (R03192, EC 1.3.1.98). Catalysed by UDP-N-acetylmuramate dehydrogenase: murB.

## Reaction sequence 18
1. Acetyl-CoA + Oxaloacetate <=> Citrate. Reaction R00351 (AFR_02200, AFR_03870, AFR_16665, AFR_16670, AFR_26960), as in step 1 of reaction sequence 1.
2. Citrate <=> cis-Aconitate. Reaction R01325 (AFR_10930), as in step 2 of reaction sequence 1.
3. cis-Aconitate <=> Isocitrate. Reaction R01900 (AFR_10930), as in step 2 of reaction sequence 1.
4. Isocitrate <=> Glyoxylate. Isocitrate <=> Succinate + Glyoxylate (R00479, EC 4.1.3.1). Catalysed by isocitrate/methylisocitrate lyase: AFR_25790.
5. Acetyl-CoA + Glyoxylate <=> (S)-Malate. (S)-Malate + CoA <=> Acetyl-CoA + H2O + Glyoxylate (R00472, EC 2.3.3.9). Catalysed by malate synthase: AFR_25795, AFR_31520.
6. (S)-Malate <=> Oxaloacetate. Reaction R00342 (AFR_05125), as in step 10 of reaction sequence 1.

## Reaction sequence 19
1. L-Aspartate <=> 4-Phospho-L-aspartate. Reaction R00480 (AFR_41745), as in step 1 of reaction sequence 8.
2. 4-Phospho-L-aspartate <=> L-Aspartate 4-semialdehyde. Reaction R02291 (AFR_09010, AFR_41740), as in step 2 of reaction sequence 8.
3. L-Aspartate 4-semialdehyde <=> L-Homoserine. L-Homoserine + NAD+ <=> L-Aspartate 4-semialdehyde + NADH + H+ (R01773, EC 1.1.1.3). Catalysed by homoserine dehydrogenase: AFR_37485. Alternatively: L-Homoserine + NADP+ <=> L-Aspartate 4-semialdehyde + NADPH + H+ (R01775, EC 1.1.1.3). Catalysed by homoserine dehydrogenase: AFR_37485.
4. L-Homoserine <=> O-Phospho-L-homoserine. ATP + L-Homoserine <=> ADP + O-Phospho-L-homoserine (R01771, EC 2.7.1.39). Catalysed by homoserine kinase: AFR_37455; homoserine kinase type II: AFR_22985.
5. O-Phospho-L-homoserine <=> L-Threonine. O-Phospho-L-homoserine + H2O <=> L-Threonine + Orthophosphate (R01466, EC 4.2.3.1). Catalysed by threonine synthase: AFR_11275, AFR_18640, AFR_37480, AFR_40905.

## Reaction sequence 20 (genes listed for only part of it)
1. Geranylgeranyl diphosphate <=> Prephytoene diphosphate. 2 Geranylgeranyl diphosphate <=> Diphosphate + Prephytoene diphosphate (R02065, EC 2.5.1.32). Catalysed by 15-cis-phytoene synthase: AFR_00895.
2. Prephytoene diphosphate <=> 15-cis-Phytoene. Prephytoene diphosphate <=> Diphosphate + 15-cis-Phytoene (R04218, EC 2.5.1.32). Catalysed by 15-cis-phytoene synthase: AFR_00895.
3. 15-cis-Phytoene <=> 15,9'-dicis-Phytofluene. Reaction R09653. No gene is listed for this step.
4. 15,9'-dicis-Phytofluene <=> 9,15,9'-tricis-zeta-Carotene. Reaction R09654. No gene is listed for this step.
5. 9,15,9'-tricis-zeta-Carotene <=> 9,9'-dicis-zeta-Carotene. Reaction R09655. No gene is listed for this step.
6. 9,9'-dicis-zeta-Carotene <=> 7,9,9'-tricis-Neurosporene. Reaction R09656. No gene is listed for this step.
7. 7,9,9'-tricis-Neurosporene <=> 7,9,7',9'-tetracis-Lycopene. Reaction R09658. No gene is listed for this step.
8. 7,9,7',9'-tetracis-Lycopene <=> Lycopene. Reaction R07512. No gene is listed for this step.
9. From the product of step 2: 15-cis-Phytoene <=> all-trans-Phytofluene. 15-cis-Phytoene + Acceptor <=> all-trans-Phytofluene + Reduced acceptor (R09692, EC 1.3.99.28, 1.3.99.29, 1.3.99.31). Catalysed by phytoene desaturase: AFR_00885.
10. all-trans-Phytofluene <=> all-trans-zeta-Carotene. all-trans-Phytofluene + Acceptor <=> all-trans-zeta-Carotene + Reduced acceptor (R04787, EC 1.3.99.28, 1.3.99.29, 1.3.99.31). Catalysed by phytoene desaturase: AFR_00885.
11. all-trans-zeta-Carotene <=> all-trans-Neurosporene. all-trans-zeta-Carotene + Reduced acceptor + Oxygen <=> all-trans-Neurosporene + 2 H2O + Acceptor (R04798, EC 1.3.99.26, 1.3.99.28, 1.3.99.31). Catalysed by phytoene desaturase: AFR_00885.
12. all-trans-Neurosporene <=> Lycopene. all-trans-Neurosporene + Reduced acceptor + Oxygen <=> Lycopene + Acceptor + 2 H2O (R04800, EC 1.3.99.26, 1.3.99.31). Catalysed by phytoene desaturase: AFR_00885.

## Reaction sequence 21
1. Xanthine <=> Urate. Xanthine + NAD+ + H2O <=> Urate + NADH + H+ (R02103, EC 1.17.1.4). Catalysed by xanthine dehydrogenase YagR molybdenum-binding subunit: AFR_19035, AFR_34790; xanthine dehydrogenase YagS FAD-binding subunit: AFR_19040, AFR_34795; xanthine dehydrogenase YagT iron-sulfur-binding subunit: AFR_19045, AFR_34800.
2. Urate <=> 5-Hydroxyisourate. Urate + Oxygen + H2O <=> 5-Hydroxyisourate + Hydrogen peroxide (R02106, EC 1.7.3.3). Catalysed by urate oxidase: AFR_31535.
3. 5-Hydroxyisourate <=> 5-Hydroxy-2-oxo-4-ureido-2,5-dihydro-1H-imidazole-5-carboxylate. 5-Hydroxyisourate + H2O <=> 5-Hydroxy-2-oxo-4-ureido-2,5-dihydro-1H-imidazole-5-carboxylate (R06601, EC 3.5.2.17). Catalysed by 5-hydroxyisourate hydrolase: AFR_31540.
4. 5-Hydroxy-2-oxo-4-ureido-2,5-dihydro-1H-imidazole-5-carboxylate <=> (S)-Allantoin. 5-Hydroxy-2-oxo-4-ureido-2,5-dihydro-1H-imidazole-5-carboxylate <=> (S)-Allantoin + CO2 (R06604, EC 4.1.1.97). Catalysed by 2-oxo-4-hydroxy-4-carboxy-5-ureidoimidazoline decarboxylase: AFR_31545.
5. (S)-Allantoin <=> Allantoate. (S)-Allantoin + H2O <=> Allantoate (R02425, EC 3.5.2.5). Catalysed by allantoinase: AFR_31505.
6. Allantoate <=> Urea. Allantoate + H2O <=> (S)-Ureidoglycolate + Urea (R02422, EC 3.5.3.4). Catalysed by allantoicase: AFR_31500.

## Reaction sequence 22
1. UDP <=> dUDP. Reaction R02018 (AFR_35505, AFR_35675, AFR_35680), as in step 7 of reaction sequence 14.
2. dUDP <=> dUTP. Reaction R02331 (ndk), as in step 8 of reaction sequence 14.
3. dUTP <=> dUMP. dUTP + H2O <=> dUMP + Diphosphate (R02100, EC 3.6.1.23). Catalysed by dUTP diphosphatase: dut (AFR_35295).
4. dUMP <=> dTMP. dUMP + 5,10-Methylenetetrahydrofolate <=> Dihydrofolate + dTMP (R02101, EC 2.1.1.45). Catalysed by thymidylate synthase: AFR_35135.
5. dTMP <=> dTDP. ATP + dTMP <=> ADP + dTDP (R02094, EC 2.7.4.9). Catalysed by dTMP kinase: AFR_01925, AFR_07070.
6. dTDP <=> dTTP. ATP + dTDP <=> ADP + dTTP (R02093, EC 2.7.4.6). Catalysed by nucleoside-diphosphate kinase: ndk.

## Reaction sequence 23 (genes listed for only part of it)
1. AMP <=> IMP. Reaction R00181. No gene is listed for this step.
2. IMP <=> Inosine. IMP + H2O <=> Inosine + Orthophosphate (R01126, EC 3.1.3.5). Catalysed by 5'-nucleotidase: AFR_05065, AFR_42125; 5'-nucleotidase: AFR_11060; 5'/3'-nucleotidase: AFR_08595.
3. From the substrate of step 1: AMP <=> Adenosine. AMP + H2O <=> Adenosine + Orthophosphate (R00183, EC 3.1.3.5). Catalysed by 5'-nucleotidase: AFR_05065, AFR_42125; 5'-nucleotidase: AFR_11060; 5'/3'-nucleotidase: AFR_08595.
4. Adenosine <=> Inosine. Adenosine + H2O <=> Inosine + Ammonia (R01560, EC 3.5.4.4). Catalysed by adenosine deaminase: AFR_19180, AFR_39550.
5. Inosine <=> Hypoxanthine. Inosine + Orthophosphate <=> Hypoxanthine + alpha-D-Ribose 1-phosphate (R01863, EC 2.4.2.1). Catalysed by purine-nucleoside phosphorylase: deoD (AFR_41880).
6. Hypoxanthine <=> Xanthine. Hypoxanthine + NAD+ + H2O <=> Xanthine + NADH + H+ (R01768, EC 1.17.1.4). Catalysed by xanthine dehydrogenase YagR molybdenum-binding subunit: AFR_19035, AFR_34790; xanthine dehydrogenase YagS FAD-binding subunit: AFR_19040, AFR_34795; xanthine dehydrogenase YagT iron-sulfur-binding subunit: AFR_19045, AFR_34800.
7. Xanthine <=> Urate. Reaction R02103 (AFR_19035, AFR_34790, AFR_19040, AFR_34795, AFR_19045, AFR_34800), as in step 1 of reaction sequence 21.

## Reaction sequence 24
1. Chorismate <=> 3-[(1-Carboxyvinyl)oxy]benzoate. Chorismate <=> 3-[(1-Carboxyvinyl)oxy]benzoate + H2O (R10666, EC 4.2.1.151). Catalysed by chorismate dehydratase: AFR_01575.
2. 3-[(1-Carboxyvinyl)oxy]benzoate <=> 6-Amino-6-deoxyfutalosine. S-Adenosyl-L-methionine + 3-[(1-Carboxyvinyl)oxy]benzoate + H2O <=> 6-Amino-6-deoxyfutalosine + L-Methionine + HCO3- (R10667, EC 2.5.1.120). Catalysed by aminodeoxyfutalosine synthase: AFR_01470.
3. 6-Amino-6-deoxyfutalosine <=> Futalosine. 6-Amino-6-deoxyfutalosine + H2O <=> Futalosine + Ammonia (R10695, EC 3.5.4.40). Catalysed by aminodeoxyfutalosine deaminase: AFR_31195.
4. Futalosine <=> Dehypoxanthine futalosine. Futalosine + H2O <=> Dehypoxanthine futalosine + Hypoxanthine (R08587, EC 3.2.2.26). Catalysed by futalosine hydrolase: AFR_02110.
5. Dehypoxanthine futalosine <=> Cyclic dehypoxanthine futalosine. Dehypoxanthine futalosine + S-Adenosyl-L-methionine <=> Cyclic dehypoxanthine futalosine + 5'-Deoxyadenosine + L-Methionine (R08588, EC 1.21.98.1). Catalysed by cyclic dehypoxanthinyl futalosine synthase: AFR_01630.
6. Cyclic dehypoxanthine futalosine <=> 1,4-Dihydroxy-6-naphthoate. Cyclic dehypoxanthine futalosine <=> 1,4-Dihydroxy-6-naphthoate + Glycerone (R08589, EC 4.1.99.29). Catalysed by 5,8-dihydroxy-2-naphthoate synthase: AFR_02105.

## Reaction sequence 25
1. Ammonia <=> L-Glutamine. ATP + L-Glutamate + Ammonia <=> ADP + Orthophosphate + L-Glutamine (R00253, EC 6.3.1.2). Catalysed by glutamine synthetase: AFR_09045, AFR_09115, AFR_10915, AFR_36055.
2. L-Glutamine <=> Carbamoyl phosphate. 2 ATP + L-Glutamine + HCO3- + H2O <=> 2 ADP + Orthophosphate + L-Glutamate + Carbamoyl phosphate (R00575, EC 6.3.5.5). Catalysed by carbamoyl-phosphate synthase large subunit: AFR_30615; carbamoyl-phosphate synthase small subunit: AFR_30620.
3. Carbamoyl phosphate <=> L-Citrulline. Carbamoyl phosphate + L-Ornithine <=> Orthophosphate + L-Citrulline (R01398, EC 2.1.3.3). Catalysed by ornithine carbamoyltransferase: AFR_30225.
4. L-Citrulline <=> N-(L-Arginino)succinate. ATP + L-Citrulline + L-Aspartate <=> AMP + Diphosphate + N-(L-Arginino)succinate (R01954, EC 6.3.4.5). Catalysed by argininosuccinate synthase: AFR_30210.
5. N-(L-Arginino)succinate <=> L-Arginine. N-(L-Arginino)succinate <=> Fumarate + L-Arginine (R01086, EC 4.3.2.1). Catalysed by argininosuccinate lyase: AFR_18480, AFR_30205.
6. L-Arginine <=> CO2 + Ammonia. L-Arginine + 2 H2O <=> L-Ornithine + CO2 + 2 Ammonia (R13308, EC 3.5.3.27). Catalysed by arginine dihydrolase: AFR_37870, AFR_42610.

## Reaction sequence 26
1. L-Glutamate <=> N-Acetyl-L-glutamate. Acetyl-CoA + L-Glutamate <=> CoA + N-Acetyl-L-glutamate (R00259, EC 2.3.1.1). Catalysed by amino-acid N-acetyltransferase: AFR_05340; glutamate N-acetyltransferase / amino-acid N-acetyltransferase: argJ (AFR_30240); N-acetylglutamate synthase: AFR_07925, AFR_38750.
2. N-Acetyl-L-glutamate <=> N-Acetyl-L-glutamate 5-phosphate. ATP + N-Acetyl-L-glutamate <=> ADP + N-Acetyl-L-glutamate 5-phosphate (R02649, EC 2.7.2.8). Catalysed by acetylglutamate kinase: AFR_30235.
3. N-Acetyl-L-glutamate 5-phosphate <=> N-Acetyl-L-glutamate 5-semialdehyde. N-Acetyl-L-glutamate 5-semialdehyde + Orthophosphate + NADP+ <=> N-Acetyl-L-glutamate 5-phosphate + NADPH + H+ (R03443, EC 1.2.1.38). Catalysed by N-acetyl-gamma-glutamyl-phosphate reductase: AFR_30245.
4. N-Acetyl-L-glutamate 5-semialdehyde <=> N-Acetylornithine. N-Acetylornithine + 2-Oxoglutarate <=> N-Acetyl-L-glutamate 5-semialdehyde + L-Glutamate (R02283, EC 2.6.1.11). Catalysed by acetylornithine/N-succinyldiaminopimelate aminotransferase: argD.
5. N-Acetylornithine <=> L-Ornithine. N-Acetylornithine + L-Glutamate <=> L-Ornithine + N-Acetyl-L-glutamate (R02282, EC 2.3.1.35). Catalysed by glutamate N-acetyltransferase / amino-acid N-acetyltransferase: argJ.

## Reaction sequence 27
1. IMP <=> Xanthosine 5'-phosphate. IMP + NAD+ + H2O <=> Xanthosine 5'-phosphate + NADH + H+ (R01130, EC 1.1.1.205). Catalysed by IMP dehydrogenase: AFR_04950, AFR_04955.
2. Xanthosine 5'-phosphate <=> GMP. ATP + Xanthosine 5'-phosphate + Ammonia <=> AMP + Diphosphate + GMP (R01230, EC 6.3.5.2). Catalysed by GMP synthase (glutamine-hydrolysing): guaA (AFR_04980). Alternatively: ATP + Xanthosine 5'-phosphate + L-Glutamine + H2O <=> AMP + Diphosphate + GMP + L-Glutamate (R01231, EC 6.3.5.2). Catalysed by GMP synthase (glutamine-hydrolysing): guaA.
3. GMP <=> GDP. ATP + GMP <=> ADP + GDP (R00332, EC 2.7.4.8). Catalysed by guanylate kinase: AFR_30590.
4. GDP <=> GTP. ATP + GDP <=> ADP + GTP (R00330, EC 2.7.4.6). Catalysed by nucleoside-diphosphate kinase: ndk.

## Reaction sequence 28
1. UMP <=> UDP. ATP + UMP <=> ADP + UDP (R00158, EC 2.7.4.22). Catalysed by uridylate kinase: AFR_36210.
2. UDP <=> UTP. ATP + UDP <=> ADP + UTP (R00156, EC 2.7.4.6). Catalysed by nucleoside-diphosphate kinase: ndk.
3. UTP <=> CTP. ATP + UTP + Ammonia <=> ADP + Orthophosphate + CTP (R00571, EC 6.3.4.2). Catalysed by CTP synthase: pyrG (AFR_29895). Alternatively: ATP + UTP + L-Glutamine + H2O <=> ADP + Orthophosphate + CTP + L-Glutamate (R00573, EC 6.3.4.2). Catalysed by CTP synthase: pyrG.
4. CTP <=> CDP. ATP + CDP <=> ADP + CTP (R00570, EC 2.7.4.6). Catalysed by nucleoside-diphosphate kinase: ndk.

## Reaction sequence 29
1. D-Glucuronate <=> D-Fructuronate (R01482, EC 5.3.1.12). Catalysed by glucuronate isomerase: AFR_16860, AFR_25265.
2. D-Fructuronate <=> D-Mannonate. D-Mannonate + NAD+ <=> D-Fructuronate + NADH + H+ (R02454, EC 1.1.1.57). Catalysed by fructuronate reductase: AFR_16865, AFR_25255.
3. D-Mannonate <=> 2-Dehydro-3-deoxy-D-gluconate. D-Mannonate <=> 2-Dehydro-3-deoxy-D-gluconate + H2O (R05606, EC 4.2.1.8). Catalysed by mannonate dehydratase: AFR_20510.
4. 2-Dehydro-3-deoxy-D-gluconate <=> 2-Dehydro-3-deoxy-6-phospho-D-gluconate. ATP + 2-Dehydro-3-deoxy-D-gluconate <=> ADP + 2-Dehydro-3-deoxy-6-phospho-D-gluconate (R01541, EC 2.7.1.45). Catalysed by 2-dehydro-3-deoxygluconokinase: AFR_32905.
5. 2-Dehydro-3-deoxy-6-phospho-D-gluconate <=> Pyruvate + D-Glyceraldehyde 3-phosphate. 2-Dehydro-3-deoxy-6-phospho-D-gluconate <=> D-Glyceraldehyde 3-phosphate + Pyruvate (R05605, EC 4.1.2.14). Catalysed by 2-dehydro-3-deoxyphosphogluconate aldolase / (4S)-4-hydroxy-2-oxoglutarate aldolase: AFR_32910.

## Reaction sequence 30
1. L-Aspartate <=> Iminoaspartate. L-Aspartate + Oxygen <=> Iminoaspartate + Hydrogen peroxide (R00481, EC 1.4.3.16). Catalysed by L-aspartate oxidase: AFR_41380.
2. Iminoaspartate <=> Quinolinate. Quinolinate + 2 H2O + Orthophosphate <=> Iminoaspartate + Glycerone phosphate (R04292, EC 2.5.1.72). Catalysed by quinolinate synthase: AFR_09350.
3. Quinolinate <=> Nicotinate D-ribonucleotide. Nicotinate D-ribonucleotide + Diphosphate + CO2 <=> Quinolinate + 5-Phospho-alpha-D-ribose 1-diphosphate (R03348, EC 2.4.2.19). Catalysed by nicotinate-nucleotide pyrophosphorylase (carboxylating): AFR_41375.
4. Nicotinate D-ribonucleotide <=> Deamino-NAD+. ATP + Nicotinate D-ribonucleotide <=> Diphosphate + Deamino-NAD+ (R03005, EC 2.7.7.1, 2.7.7.18). Catalysed by nicotinate-nucleotide adenylyltransferase: AFR_07720; HTH-type transcriptional regulator, transcriptional repressor of NAD biosynthesis genes: AFR_02320.
5. Deamino-NAD+ <=> NAD+. ATP + Deamino-NAD+ + L-Glutamine + H2O <=> AMP + Diphosphate + NAD+ + L-Glutamate (R00257, EC 6.3.5.1). Catalysed by NAD+ synthase (glutamine-hydrolysing): AFR_09040.

## Reaction sequence 31
1. L-Valine <=> 3-Methyl-2-oxobutanoic acid. Reaction R01214 (AFR_29675, AFR_36855), as in step 5 of reaction sequence 4.
2. 3-Methyl-2-oxobutanoic acid <=> 2-Dehydropantoate. 5,10-Methylenetetrahydrofolate + 3-Methyl-2-oxobutanoic acid + H2O <=> Tetrahydrofolate + 2-Dehydropantoate (R01226, EC 2.1.2.11). Catalysed by 3-methyl-2-oxobutanoate hydroxymethyltransferase: AFR_09035.
3. 2-Dehydropantoate <=> (R)-Pantoate. (R)-Pantoate + NADP+ <=> 2-Dehydropantoate + NADPH + H+ (R02472, EC 1.1.1.169). Catalysed by 2-dehydropantoate 2-reductase: AFR_27315.
4. New starting compound: L-Aspartate <=> beta-Alanine. L-Aspartate <=> beta-Alanine + CO2 (R00489, EC 4.1.1.11). Catalysed by aspartate 1-decarboxylase: AFR_07895.
5. (R)-Pantoate + beta-Alanine <=> Pantothenate. ATP + (R)-Pantoate + beta-Alanine <=> AMP + Diphosphate + Pantothenate (R02473, EC 6.3.2.1). Catalysed by pantoate--beta-alanine ligase: AFR_41390.

## Reaction sequence 32
1. Pantothenate <=> D-4'-Phosphopantothenate. ATP + Pantothenate <=> ADP + D-4'-Phosphopantothenate (R03018, EC 2.7.1.33). Catalysed by type III pantothenate kinase: AFR_41370.
2. D-4'-Phosphopantothenate <=> (R)-4'-Phosphopantothenoyl-L-cysteine. CTP + D-4'-Phosphopantothenate + L-Cysteine <=> CMP + Diphosphate + (R)-4'-Phosphopantothenoyl-L-cysteine (R04231, EC 6.3.2.5). Catalysed by phosphopantothenoylcysteine decarboxylase / phosphopantothenate---cysteine ligase: AFR_30580.
3. (R)-4'-Phosphopantothenoyl-L-cysteine <=> Pantetheine 4'-phosphate. (R)-4'-Phosphopantothenoyl-L-cysteine <=> Pantetheine 4'-phosphate + CO2 (R03269, EC 4.1.1.36). Catalysed by phosphopantothenoylcysteine decarboxylase / phosphopantothenate---cysteine ligase: AFR_30580.
4. Pantetheine 4'-phosphate <=> Dephospho-CoA. ATP + Pantetheine 4'-phosphate <=> Diphosphate + Dephospho-CoA (R03035, EC 2.7.7.3). Catalysed by pantetheine-phosphate adenylyltransferase: AFR_29790, coaD (AFR_36550).
5. Dephospho-CoA <=> CoA. ATP + Dephospho-CoA <=> ADP + CoA (R00130, EC 2.7.1.24). Catalysed by dephospho-CoA kinase: coaE (AFR_10460).

## Reaction sequence 33
1. Pimeloyl-[acyl-carrier protein] <=> 8-Amino-7-oxononanoate. Pimeloyl-[acyl-carrier protein] + L-Alanine <=> 8-Amino-7-oxononanoate + Acyl-carrier protein + CO2 (R10124, EC 2.3.1.47). Catalysed by 8-amino-7-oxononanoate synthase: AFR_17000, AFR_17090, AFR_34960.
2. New starting compound: Pimeloyl-CoA <=> 8-Amino-7-oxononanoate. Pimeloyl-CoA + L-Alanine <=> 8-Amino-7-oxononanoate + CoA + CO2 (R03210, EC 2.3.1.47). Catalysed by 8-amino-7-oxononanoate synthase: AFR_17000, AFR_17090, AFR_34960.
3. 8-Amino-7-oxononanoate <=> 7,8-Diaminononanoate. S-Adenosyl-L-methionine + 8-Amino-7-oxononanoate <=> S-Adenosyl-4-methylthio-2-oxobutanoate + 7,8-Diaminononanoate (R03231, EC 2.6.1.62). Catalysed by adenosylmethionine---8-amino-7-oxononanoate aminotransferase: AFR_30605.
4. 7,8-Diaminononanoate <=> Dethiobiotin. ATP + 7,8-Diaminononanoate + CO2 <=> ADP + Orthophosphate + Dethiobiotin (R03182, EC 6.3.3.3). Catalysed by dethiobiotin synthetase: AFR_34965.
5. Dethiobiotin <=> Biotin. Dethiobiotin + Sulfur donor + 2 S-Adenosyl-L-methionine + 2 e- + 2 H+ <=> Biotin + 2 L-Methionine + 2 5'-Deoxyadenosine (R01078, EC 2.8.1.6). Catalysed by biotin synthase: AFR_34955.

## Reaction sequence 34
1. L-Methionine <=> S-Adenosyl-L-methionine. Orthophosphate + Diphosphate + S-Adenosyl-L-methionine <=> ATP + L-Methionine + H2O (R00177, EC 2.5.1.6). Catalysed by S-adenosylmethionine synthetase: AFR_30575.
2. S-Adenosyl-L-methionine <=> S-Adenosyl-L-homocysteine. S-Adenosyl-L-methionine + DNA cytosine <=> S-Adenosyl-L-homocysteine + 5-Methylcytosine in DNA (R04858, EC 2.1.1.37). Catalysed by DNA (cytosine-5)-methyltransferase 1: AFR_06535.
3. S-Adenosyl-L-homocysteine <=> L-Homocysteine. S-Adenosyl-L-homocysteine + H2O <=> Adenosine + L-Homocysteine (R00192, EC 3.13.2.1). Catalysed by adenosylhomocysteinase: AFR_03335.
4. L-Serine + L-Homocysteine <=> L-Cystathionine. L-Serine + L-Homocysteine <=> L-Cystathionine + H2O (R01290, EC 4.2.1.22). Catalysed by cystathionine beta-synthase: AFR_05430.

## Reaction sequence 35
1. IMP <=> N6-(1,2-Dicarboxyethyl)-AMP. GTP + IMP + L-Aspartate <=> GDP + Orthophosphate + N6-(1,2-Dicarboxyethyl)-AMP (R01135, EC 6.3.4.4). Catalysed by adenylosuccinate synthase: AFR_00680, AFR_32330.
2. N6-(1,2-Dicarboxyethyl)-AMP <=> AMP. N6-(1,2-Dicarboxyethyl)-AMP <=> Fumarate + AMP (R01083, EC 4.3.2.2). Catalysed by adenylosuccinate lyase: AFR_00705.
3. AMP <=> ADP. ATP + AMP <=> 2 ADP (R00127, EC 2.7.4.3). Catalysed by adenylate kinase: adk (AFR_04610), AFR_16640, AFR_30020.
4. ADP <=> ATP. ATP + NDP <=> ADP + Nucleoside triphosphate (R00331, EC 2.7.4.6). Catalysed by nucleoside-diphosphate kinase: ndk.

## Reaction sequence 36
1. alpha-D-Glucose <=> alpha-D-Glucose 6-phosphate. Reaction R01786 (AFR_09555, AFR_25500, AFR_41025), as in step 1 of reaction sequence 6. Alternatively: Reaction R02189 (AFR_27065, AFR_34860), as in step 1 of reaction sequence 6.
2. alpha-D-Glucose 6-phosphate <=> D-Glucose 1-phosphate. D-Glucose 1-phosphate <=> alpha-D-Glucose 6-phosphate (R00959, EC 5.4.2.2). Catalysed by phosphoglucomutase: AFR_24840.
3. D-Glucose 1-phosphate <=> UDP-glucose. UTP + D-Glucose 1-phosphate <=> Diphosphate + UDP-glucose (R00289, EC 2.7.7.9). Catalysed by UTP--glucose-1-phosphate uridylyltransferase: AFR_39900.

The pathway described above: Metabolic pathways - Actinoplanes friuliensis
KEGG pathway afs01100
